# Flagellar assembly - Cereibacter sphaeroides ATCC 17029
KEGG pathway rsh02040
Organism: Cereibacter sphaeroides ATCC 17029 (Prokaryotes > Bacteria > Alphaproteobacteria > Cereibacter)
Genes are placed on KEGG's reference pathway by orthology. The organism may not use every step.
Class: Cellular Processes > Cell motility

## Genes
* Rsph17029_2990: putative flagellar hook-basal body complex protein [K02408]
* Rsph17029_1687: flagellar hook-basal body complex subunit FliE [K02408]
* Rsph17029_2972: flagellar M-ring protein FliF [K02409]
* Rsph17029_1688: flagellar M-ring protein FliF [K02409]
* Rsph17029_0895: flagellar motor switch protein FliG [K02410]
* Rsph17029_1689: flagellar motor switch protein FliG [K02410]
* Rsph17029_1690: hypothetical protein [K02411]
* Rsph17029_0001: ATPase, FliI/YscN family [K02412; EC 7.4.2.8]
* Rsph17029_1691: ATPase, FliI/YscN family [K02412; EC 7.4.2.8]
* Rsph17029_1693: flagellar hook-length control protein [K02414]
* Rsph17029_2973: flagellar basal body-associated protein FliL [K02415]
* Rsph17029_1694: flagellar basal body-associated protein FliL [K02415]
* Rsph17029_1802: surface presentation of antigens (SPOA) protein [K02416]
* Rsph17029_1695: surface presentation of antigens (SPOA) protein [K02416]
* Rsph17029_1696: flagellar motor switch protein FliN [K02417]
* Rsph17029_2970: surface presentation of antigens (SPOA) protein [K02417]
* Rsph17029_1697: flagellar protein FliO [K02418]
* Rsph17029_1698: flagellar biosynthetic protein FliP [K02419]
* Rsph17029_2969: flagellar biosynthetic protein FliP [K02419]
* Rsph17029_2989: export protein FliQ, family 3 [K02420]
* Rsph17029_1699: flagellar biosynthetic protein FliQ [K02420]
* Rsph17029_2980: type III secretion system inner membrane R protein [K02421]
* Rsph17029_1700: flagellar biosynthetic protein FliR [K02421]
* Rsph17029_1664: flagellar biosynthesis protein FlhA [K02400]
* Rsph17029_2979: flagellar biosynthesis protein FlhA [K02400]
* Rsph17029_2981: type III secretion exporter [K02401]
* Rsph17029_1701: flagellar biosynthetic protein FlhB [K02401]
* Rsph17029_1667: SAF domain [K02386]
* Rsph17029_2986: SAF domain [K02386]
* Rsph17029_1719: flagellar basal-body rod protein FlgB [K02387]
* Rsph17029_2992: flagellar basal-body rod protein FlgB [K02387]
* Rsph17029_2991: protein of unknown function DUF1078 domain protein [K02388]
* Rsph17029_1718: flagellar basal-body rod protein FlgC [K02388]
* Rsph17029_0005: flagellar hook capping protein [K02389]
* Rsph17029_1717: flagellar hook capping protein [K02389]
* Rsph17029_1716: flagellar basal body FlaE domain protein [K02390]
* Rsph17029_2963: protein of unknown function DUF1078 domain protein [K02390]
* Rsph17029_2988: protein of unknown function DUF1078 domain protein [K02391]
* Rsph17029_1715: protein of unknown function DUF1078 domain protein [K02391]
* Rsph17029_2987: flagellar basal-body rod protein FlgG [K02392]
* Rsph17029_1714: flagellar basal-body rod protein FlgG [K02392]
* Rsph17029_2985: flagellar L-ring protein [K02393]
* Rsph17029_1713: flagellar L-ring protein [K02393]
* Rsph17029_1712: flagellar P-ring protein [K02394]
* Rsph17029_2966: flagellar P-ring protein [K02394]
* Rsph17029_1711: flagellar protein FlgJ [K02395]
* Rsph17029_0003: putative chemotactic signal-response protein CheL [K02395]
* Rsph17029_1710: flagellar hook-associated protein FlgK [K02396]
* Rsph17029_2964: flagellar hook-associated protein FlgK [K02396]
* Rsph17029_1709: flagellar hook-associated protein 3 [K02397]
* Rsph17029_2965: putative flagellar hook-associated protein [K02397]
* Rsph17029_1665: protein of unknown function DUF400 [K09860]
* Rsph17029_1705: flagellin domain protein [K02406]
* Rsph17029_4162: flagellin domain protein [K02406]
* Rsph17029_1706: flagellar hook-associated 2 domain protein [K02407]
* Rsph17029_1675: putative flagellar protein FliS [K02422]
* Rsph17029_1875: MotA/TolQ/ExbB proton channel [K02556]
* Rsph17029_2976: flagellar motor protein [K02556]
* Rsph17029_1874: OmpA/MotB domain protein [K02557]
* Rsph17029_2962: putative chemotaxis MotB protein [K02557]
* Rsph17029_0965: OmpA/MotB domain protein [K02557]
* Rsph17029_1668: putative anti-sigma-28 factor, FlgM [K02398]
* Rsph17029_2049: RNA polymerase, sigma 70 subunit, RpoD family [K03086]
* Rsph17029_1707: sigma54 specific transcriptional regulator, Fis family [K10941]
* Rsph17029_1513: RNA polymerase, sigma 54 subunit, RpoN [K03092]
* Rsph17029_1704: RNA polymerase, sigma 54 subunit, RpoN [K03092]
* Rsph17029_2179: RNA polymerase, sigma 54 subunit, RpoN [K03092]
* Rsph17029_3292: RNA polymerase, sigma 54 subunit, RpoN [K03092]
* Rsph17029_1662: RNA polymerase, sigma 28 subunit, FliA/WhiG family [K02405]
